One subsystem of Prokaryote_Universal (emmamglass/reconstructor), a genome-scale metabolic model of an organism or community that the file does not name: 5 reactions.
The model file names no subsystems; reactions are grouped by the subsystem or pathway that their identifiers have in BiGG, VMH, KEGG or MetaCyc, so a group may be only a fragment of its pathway.

- NADPH + O2 + H+ + (+)-taxusin => H2O + NADP + (5alpha,7beta,9alpha,10beta,13alpha)-7-hydroxytaxa-4(20),11-diene-5,9,10,13-tetrayl tetraacetate in the cytosol. Taxusin,Nadph:Oxygen 7-Oxidoreductase (EC 1.14.13.147), no gene assigned.
- O2 + Red-NADPH-Hemoprotein-Reductases + (5alpha,7beta,9alpha,10beta,13alpha)-7-hydroxytaxa-4(20),11-diene-5,9,10,13-tetrayl tetraacetate <=> H2O + H+ + Flavin + 2alpha, 7beta-dihydroxytaxusin in the cytosol. taxoid 7beta,2alpha-hydroxylase, no gene assigned.
- O2 + Red-NADPH-Hemoprotein-Reductases + 2alpha-hydroxytaxusin <=> H2O + H+ + Flavin + 2alpha, 7beta-dihydroxytaxusin in the cytosol. rxn41246_c (EC 1.14.13.147), no gene assigned.
- O2 + Red-NADPH-Hemoprotein-Reductases + (+)-taxusin <=> H2O + H+ + Flavin + 2alpha-hydroxytaxusin in the cytosol. rxn44764_c, no gene assigned.
- O2 + Red-NADPH-Hemoprotein-Reductases + (+)-taxusin <=> H2O + H+ + Flavin + (5alpha,7beta,9alpha,10beta,13alpha)-7-hydroxytaxa-4(20),11-diene-5,9,10,13-tetrayl tetraacetate in the cytosol. rxn46236_c, no gene assigned.

Subsystem: 2alpha,7beta-dihydroxylation of taxusin